Pathway: O-Antigen repeat unit biosynthesis - Brucella pinnipedialis 6/566
KEGG pathway bpv00542
Organism: Brucella pinnipedialis 6/566 (Prokaryotes > Bacteria > Alphaproteobacteria > Brucella)
Projected from a reference pathway through KEGG orthologs, so not all of it need apply to this organism.
Class: Metabolism > Glycan biosynthesis and metabolism

Genes:
  DK65_3190: glycosyl transferase 4 family protein [K02851; EC 2.7.8.33, 2.7.8.35]
